Transport, periplasmatic in Klebsiella pneumoniae subsp pneumoniae KPNIH11 (part 3 of 3)
Subsystem of AGORA2 Klebsiella pneumoniae subsp pneumoniae KPNIH11, a genome-scale metabolic model of Klebsiella pneumoniae subsp pneumoniae KPNIH11, version 2.01. It holds 492 reactions.
Reactions are grouped by the subsystem they have in other AGORA2 strains.

reaction | equation | compartment | EC | gene rule | PMID
methanol diffusion extracellular to periplasm | methanol [extracellular] <-> methanol [periplasm] | several | - | - | -
Methanol Diffusion, periplasmatic | methanol [periplasm] <-> methanol [cytoplasm] | several | - | - | -
L-methionyl-L-alanine diffusion extracellular to periplasm | L-methionyl-L-alanine [extracellular] <-> L-methionyl-L-alanine [periplasm] | several | - | - | -
L-methionyl-L-alanine transport via ABC system, periplasmatic | ATP [cytoplasm] + Water [cytoplasm] + L-methionyl-L-alanine [periplasm] -> ADP [cytoplasm] + proton [cytoplasm] + L-methionyl-L-alanine [cytoplasm] + hydrogenphosphate [cytoplasm] | several | - | - | -
L-methionine-R-sulfoxide diffusion extracellular to periplasm | L-methionine-R-sulfoxide [extracellular] <-> L-methionine-R-sulfoxide [periplasm] | several | - | - | -
L-methionine R-oxide transport via ABC system, periplasmatic | ATP [cytoplasm] + Water [cytoplasm] + L-methionine-R-sulfoxide [periplasm] -> ADP [cytoplasm] + proton [cytoplasm] + L-methionine-R-sulfoxide [cytoplasm] + hydrogenphosphate [cytoplasm] | several | - | - | -
L-Methionine Sulfoxide diffusion extracellular to periplasm | L-Methionine Sulfoxide [extracellular] <-> L-Methionine Sulfoxide [periplasm] | several | - | - | -
L-methionine S-oxide transport via ABC system, periplasmatic | ATP [cytoplasm] + Water [cytoplasm] + L-Methionine Sulfoxide [periplasm] -> ADP [cytoplasm] + proton [cytoplasm] + L-Methionine Sulfoxide [cytoplasm] + hydrogenphosphate [cytoplasm] | several | - | - | -
D-Methionine diffusion extracellular to periplasm | D-Methionine [extracellular] <-> D-Methionine [periplasm] | several | - | - | -
D-methionine transport via ABC system, periplasmatic | ATP [cytoplasm] + Water [cytoplasm] + D-Methionine [periplasm] -> ADP [cytoplasm] + proton [cytoplasm] + D-Methionine [cytoplasm] + hydrogenphosphate [cytoplasm] | several | - | - | -
L-methionine diffusion extracellular to periplasm | L-methionine [extracellular] <-> L-methionine [periplasm] | several | - | - | -
L-methionine transport via ABC system, periplasmatic | ATP [cytoplasm] + Water [cytoplasm] + L-methionine [periplasm] -> ADP [cytoplasm] + proton [cytoplasm] + L-methionine [cytoplasm] + hydrogenphosphate [cytoplasm] | several | - | - | -
magnesium diffusion extracellular to periplasm | magnesium [extracellular] <-> magnesium [periplasm] | several | - | - | -
magnesium transport via ABC system, periplasmatic | ATP [cytoplasm] + Water [cytoplasm] + magnesium [periplasm] -> ADP [cytoplasm] + proton [cytoplasm] + magnesium [cytoplasm] + hydrogenphosphate [cytoplasm] | several | - | - | -
magnesium transport in/out via permease (no H+), periplasmatic | magnesium [cytoplasm] <-> magnesium [periplasm] | several | - | - | -
Menaquinone Secretion/ Uptake (Menaquinone 8), periplasmatic | Menaquinone 8 [cytoplasm] <-> Menaquinone 8 [periplasm] | several | - | - | -
Menaquinone 8 diffusion extracellular to periplasm | Menaquinone 8 [extracellular] <-> Menaquinone 8 [periplasm] | several | - | - | -
Facilitated Diffusion via Aquaporin into Extracellular Space, periplasmatic | methylammonium [cytoplasm] <-> methylammonium [periplasm] | several | - | - | -
methylammonium diffusion extracellular to periplasm | methylammonium [extracellular] <-> methylammonium [periplasm] | several | - | - | -
Mn2+ diffusion extracellular to periplasm | Mn2+ [extracellular] <-> Mn2+ [periplasm] | several | - | - | -
manganese transport via ABC system, periplasmatic | ATP [cytoplasm] + Water [cytoplasm] + Mn2+ [periplasm] -> ADP [cytoplasm] + proton [cytoplasm] + Mn2+ [cytoplasm] + hydrogenphosphate [cytoplasm] | several | - | - | -
manganese transport in via proton symport, periplasmatic | proton [periplasm] + Mn2+ [periplasm] -> proton [cytoplasm] + Mn2+ [cytoplasm] | several | - | - | -
D-Mannitol diffusion extracellular to periplasm | D-Mannitol [extracellular] <-> D-Mannitol [periplasm] | several | - | - | -
mannitol transport via PEP:Pyr PTS, periplasmatic | D-Mannitol [periplasm] + Phosphoenolpyruvate [cytoplasm] -> D-Mannitol 1-phosphate [cytoplasm] + Pyruvate [cytoplasm] | several | - | - | -
3-(n-Morpholino)Propanesulfonic Acid diffusion extracellular to periplasm | 3-(n-Morpholino)Propanesulfonic Acid [extracellular] <-> 3-(n-Morpholino)Propanesulfonic Acid [periplasm] | several | - | - | -
MOPS transport via ABC system, periplasmatic | ATP [cytoplasm] + Water [cytoplasm] + 3-(n-Morpholino)Propanesulfonic Acid [periplasm] -> ADP [cytoplasm] + proton [cytoplasm] + 3-(n-Morpholino)Propanesulfonic Acid [cytoplasm] + hydrogenphosphate [cytoplasm] | several | - | - | -
methanesulfonate diffusion extracellular to periplasm | methanesulfonate [extracellular] <-> methanesulfonate [periplasm] | several | - | - | -
methanesulfonate transport via ABC system (periplasm), periplasmatic | ATP [cytoplasm] + Water [cytoplasm] + methanesulfonate [periplasm] -> ADP [cytoplasm] + proton [cytoplasm] + methanesulfonate [cytoplasm] + hydrogenphosphate [cytoplasm] | several | - | - | -
Sodium diffusion extracellular to periplasm | Sodium [extracellular] <-> Sodium [periplasm] | several | - | - | -
Nicotinic acid transport by proton symport reversible, periplasmatic | proton [cytoplasm] + Nicotinate [cytoplasm] <-> proton [periplasm] + Nicotinate [periplasm] | several | - | - | -
Nicotinate diffusion extracellular to periplasm | Nicotinate [extracellular] <-> Nicotinate [periplasm] | several | - | - | -
sodium transport out via proton antiport, periplasmatic | proton [periplasm] + Sodium [cytoplasm] -> proton [cytoplasm] + Sodium [periplasm] | several | - | - | -
Nicotinamide transport by proton symport reversible, periplasmatic | proton [cytoplasm] + Nicotinamide [cytoplasm] <-> proton [periplasm] + Nicotinamide [periplasm] | several | - | - | -
Nicotinamide diffusion extracellular to periplasm | Nicotinamide [extracellular] <-> Nicotinamide [periplasm] | several | - | - | -
Nitrosochloramphenicol diffusion extracellular to periplasm | Nitrosochloramphenicol [extracellular] <-> Nitrosochloramphenicol [periplasm] | several | - | - | -
Transport of Ammonium ion, periplasmatic | Ammonium [periplasm] <-> Ammonium [cytoplasm] | several | - | - | -
Ammonium diffusion extracellular to periplasm | Ammonium [extracellular] <-> Ammonium [periplasm] | several | - | - | -
nickel diffusion extracellular to periplasm | nickel [extracellular] <-> nickel [periplasm] | several | - | - | -
nickel transport via ABC system, periplasmatic | ATP [cytoplasm] + Water [cytoplasm] + nickel [periplasm] -> ADP [cytoplasm] + proton [cytoplasm] + nickel [cytoplasm] + hydrogenphosphate [cytoplasm] | several | - | - | -
NMN diffusion extracellular to periplasm | NMN [extracellular] <-> NMN [periplasm] | several | - | - | -
NMN permease, periplasmatic | NMN [periplasm] -> NMN [cytoplasm] | several | - | - | -
Nitrite diffusion extracellular to periplasm | Nitrite [extracellular] <-> Nitrite [periplasm] | several | - | - | -
nitrite transport in via proton symport, reversible, periplasmatic | proton [periplasm] + Nitrite [periplasm] <-> proton [cytoplasm] + Nitrite [cytoplasm] | several | - | - | -
nitrate transport in via nitrite antiport, periplasmatic | Nitrite [cytoplasm] + Nitrate [periplasm] -> Nitrite [periplasm] + Nitrate [cytoplasm] | several | - | - | -
Nitrate diffusion extracellular to periplasm | Nitrate [extracellular] <-> Nitrate [periplasm] | several | - | - | -
nitrate transport via ABC system, periplasmatic | ATP [cytoplasm] + Water [cytoplasm] + Nitrate [periplasm] -> ADP [cytoplasm] + proton [cytoplasm] + Nitrate [cytoplasm] + hydrogenphosphate [cytoplasm] | several | 3.6.3.26 | - | -
nitrate transport in via proton symport, periplasmatic | proton [periplasm] + Nitrate [periplasm] -> proton [cytoplasm] + Nitrate [cytoplasm] | several | - | - | -
Nitrazepam, Benzalin, Neozepam diffusion extracellular to periplasm | Nitrazepam, Benzalin, Neozepam [extracellular] <-> Nitrazepam, Benzalin, Neozepam [periplasm] | several | - | - | -
O2 transport in via diffusion, periplasmatic | O2 [periplasm] -> O2 [cytoplasm] | several | - | - | -
O2 diffusion extracellular to periplasm | O2 [extracellular] <-> O2 [periplasm] | several | - | - | -
octadecanoate (n-C18:0) diffusion extracellular to periplasm | octadecanoate (n-C18:0) [extracellular] <-> octadecanoate (n-C18:0) [periplasm] | several | - | - | -
Octadecanoate transport via proton symport, periplasmatic | proton [periplasm] + octadecanoate (n-C18:0) [periplasm] -> proton [cytoplasm] + octadecanoate (n-C18:0) [cytoplasm] | several | - | - | -
Oxalate secretion by diffusion, periplasmatic | oxalate(2-) [cytoplasm] -> oxalate(2-) [periplasm] | several | - | - | -
oxalate(2-) diffusion extracellular to periplasm | oxalate(2-) [extracellular] <-> oxalate(2-) [periplasm] | several | - | - | -
Lead diffusion extracellular to periplasm | Lead [extracellular] <-> Lead [periplasm] | several | - | - | -
Lead (Pb+2) ABC transporter, periplasmatic | ATP [cytoplasm] + Water [cytoplasm] + Lead [cytoplasm] -> ADP [cytoplasm] + proton [cytoplasm] + Lead [periplasm] + hydrogenphosphate [cytoplasm] | several | - | - | -
p-Cresol diffusion extracellular to periplasm | p-Cresol [extracellular] <-> p-Cresol [periplasm] | several | - | - | -
p-cresol transport via proton symport, periplasmatic | proton [periplasm] + p-Cresol [periplasm] <-> proton [cytoplasm] + p-Cresol [cytoplasm] | several | - | - | -
Protoheme diffusion extracellular to periplasm | Protoheme [extracellular] <-> Protoheme [periplasm] | several | - | - | -
Heme transport via ABC system, periplasmatic | ATP [cytoplasm] + Water [cytoplasm] + Protoheme [periplasm] -> ADP [cytoplasm] + proton [cytoplasm] + Protoheme [cytoplasm] + hydrogenphosphate [cytoplasm] | several | - | - | -
L-phenylalanine diffusion extracellular to periplasm | L-phenylalanine [extracellular] <-> L-phenylalanine [periplasm] | several | - | - | -
L-phenylalanine transport via proton symport, periplasmatic | proton [periplasm] + L-phenylalanine [periplasm] -> proton [cytoplasm] + L-phenylalanine [cytoplasm] | several | - | - | -
Transport of L-Phenylalanine  via Diffusion, periplasmatic | L-phenylalanine [periplasm] <-> L-phenylalanine [cytoplasm] | several | - | - | -
Pimelate diffusion extracellular to periplasm | Pimelate [extracellular] <-> Pimelate [periplasm] | several | - | - | -
pimelate transport via diffusion, reversible, periplasmatic | Pimelate [periplasm] <-> Pimelate [cytoplasm] | several | - | - | -
phosphate transport via ABC system, periplasmatic | ATP [cytoplasm] + Water [cytoplasm] + hydrogenphosphate [periplasm] -> ADP [cytoplasm] + proton [cytoplasm] + 2 hydrogenphosphate [cytoplasm] | several | - | - | -
PIt6b irreversible, periplasmatic | proton [periplasm] + hydrogenphosphate [periplasm] -> proton [cytoplasm] + hydrogenphosphate [cytoplasm] | several | - | - | -
PIt7ir, periplasmatic | 3 Sodium [periplasm] + hydrogenphosphate [periplasm] -> 3 Sodium [cytoplasm] + hydrogenphosphate [cytoplasm] | several | - | - | -
hydrogenphosphate diffusion extracellular to periplasm | hydrogenphosphate [extracellular] <-> hydrogenphosphate [periplasm] | several | - | - | -
(R)-Pantothenate diffusion extracellular to periplasm | (R)-Pantothenate [extracellular] <-> (R)-Pantothenate [periplasm] | several | - | - | -
Pantothenate sodium symporter, periplasmatic | Sodium [periplasm] + (R)-Pantothenate [periplasm] -> Sodium [cytoplasm] + (R)-Pantothenate [cytoplasm] | several | - | - | -
Diphosphate exporter, periplasmatic | Diphosphate [cytoplasm] -> Diphosphate [periplasm] | several | - | - | -
Diphosphate diffusion extracellular to periplasm | Diphosphate [extracellular] <-> Diphosphate [periplasm] | several | - | - | -
Phenylpropanoate diffusion extracellular to periplasm | Phenylpropanoate [extracellular] <-> Phenylpropanoate [periplasm] | several | - | - | -
3-phenylpropionate transport via proton symport, reversible, periplasmatic | proton [periplasm] + Phenylpropanoate [periplasm] <-> proton [cytoplasm] + Phenylpropanoate [cytoplasm] | several | - | - | -
L-proline diffusion extracellular to periplasm | L-proline [extracellular] <-> L-proline [periplasm] | several | - | - | -
Transport of Proline via Pat4, periplasmatic | L-proline [periplasm] <-> L-proline [cytoplasm] | several | - | - | -
L-proline transport via ABC system, periplasmatic | ATP [cytoplasm] + Water [cytoplasm] + L-proline [periplasm] -> ADP [cytoplasm] + proton [cytoplasm] + hydrogenphosphate [cytoplasm] + L-proline [cytoplasm] | several | - | - | -
L proline transport in via proton symport, periplasmatic | proton [periplasm] + L-proline [periplasm] -> proton [cytoplasm] + L-proline [cytoplasm] | several | - | - | -
Na+/Proline-L Symporter, periplasmatic | Sodium [periplasm] + L-proline [periplasm] -> Sodium [cytoplasm] + L-proline [cytoplasm] | several | - | - | -
Putrescine diffusion extracellular to periplasm | Putrescine [extracellular] <-> Putrescine [periplasm] | several | - | - | -
Putrescine-ABC transport, periplasmatic | ATP [cytoplasm] + Water [cytoplasm] + Putrescine [periplasm] -> ADP [cytoplasm] + proton [cytoplasm] + hydrogenphosphate [cytoplasm] + Putrescine [cytoplasm] | several | 3.6.3.31 | - | -
R406 diffusion extracellular to periplasm | R406 [extracellular] <-> R406 [periplasm] | several | - | - | -
R788 (Fostamatinib) diffusion extracellular to periplasm | R788 (Fostamatinib) [extracellular] <-> R788 (Fostamatinib) [periplasm] | several | - | - | -
Raffinose diffusion extracellular to periplasm | Raffinose [extracellular] <-> Raffinose [periplasm] | several | - | - | -
raffinose transport via ABC system (import), periplasmatic | ATP [cytoplasm] + Water [cytoplasm] + Raffinose [periplasm] -> ADP [cytoplasm] + proton [cytoplasm] + hydrogenphosphate [cytoplasm] + Raffinose [cytoplasm] | several | - | - | -
Riboflavin diffusion extracellular to periplasm | Riboflavin [extracellular] <-> Riboflavin [periplasm] | several | - | - | -
riboflavin transport in via proton symport reversible, periplasmatic | proton [periplasm] + Riboflavin [periplasm] <-> proton [cytoplasm] + Riboflavin [cytoplasm] | several | - | - | -
D-ribose diffusion extracellular to periplasm | D-ribose [extracellular] <-> D-ribose [periplasm] | several | - | - | -
D-ribose transport via ABC system, periplasmatic | ATP [cytoplasm] + Water [cytoplasm] + D-ribose [periplasm] -> ADP [cytoplasm] + proton [cytoplasm] + hydrogenphosphate [cytoplasm] + D-ribose [cytoplasm] | several | 3.6.3.17 | - | -
D-ribose transport out via ABC system, periplasmatic | ATP [cytoplasm] + Water [cytoplasm] + D-ribose [cytoplasm] -> ADP [cytoplasm] + proton [cytoplasm] + hydrogenphosphate [cytoplasm] + D-ribose [periplasm] | several | - | - | -
L-Rhamnose diffusion extracellular to periplasm | L-Rhamnose [extracellular] <-> L-Rhamnose [periplasm] | several | - | - | -
L-rhamnose transport via proton symport, periplasmatic | proton [periplasm] + L-Rhamnose [periplasm] <-> proton [cytoplasm] + L-Rhamnose [cytoplasm] | several | - | - | -
Salicin diffusion extracellular to periplasm | Salicin [extracellular] <-> Salicin [periplasm] | several | - | - | -
salicin transport via PEP:Pyr PTS, periplasmatic | Phosphoenolpyruvate [cytoplasm] + Salicin [periplasm] -> Pyruvate [cytoplasm] + Salicin 6-phosphate [cytoplasm] | several | - | - | -
D-glucitol diffusion extracellular to periplasm | D-glucitol [extracellular] <-> D-glucitol [periplasm] | several | - | - | -
D sorbitol transport via PEPPyr PTS, periplasmatic | Phosphoenolpyruvate [cytoplasm] + D-glucitol [periplasm] -> Pyruvate [cytoplasm] + D-Sorbitol 6-phosphate [cytoplasm] | several | - | - | -
D-serine diffusion extracellular to periplasm | D-serine [extracellular] <-> D-serine [periplasm] | several | - | - | -
d_Serine transport via proton symport, periplasmatic | proton [periplasm] + D-serine [periplasm] <-> proton [cytoplasm] + D-serine [cytoplasm] | several | - | - | -
L-serine diffusion extracellular to periplasm | L-serine [extracellular] <-> L-serine [periplasm] | several | - | - | -
Major Facilitator (Mfs) Tcdb:2.A.18.8.1, periplasmatic | proton [periplasm] + L-serine [periplasm] -> proton [cytoplasm] + L-serine [cytoplasm] | several | - | - | -
Major Facilitator (Mfs) Tcdb:2.A.1.44.1, periplasmatic | L-serine [periplasm] <-> L-serine [cytoplasm] | several | - | - | -
Siroheme diffusion extracellular to periplasm | Siroheme [extracellular] <-> Siroheme [periplasm] | several | - | - | -
Siroheme transport via ABC system, periplasmatic | ATP [cytoplasm] + Water [cytoplasm] + Siroheme [periplasm] -> ADP [cytoplasm] + proton [cytoplasm] + hydrogenphosphate [cytoplasm] + Siroheme [cytoplasm] | several | - | - | -
sulfate diffusion extracellular to periplasm | sulfate [extracellular] <-> sulfate [periplasm] | several | - | - | -
sulfate transport in via proton symport, periplasmatic | proton [periplasm] + sulfate [periplasm] <-> proton [cytoplasm] + sulfate [cytoplasm] | several | - | - | -
sulfate transport via ABC system, periplasmatic | ATP [cytoplasm] + Water [cytoplasm] + sulfate [periplasm] -> ADP [cytoplasm] + proton [cytoplasm] + hydrogenphosphate [cytoplasm] + sulfate [cytoplasm] | several | 3.6.3.25 | - | -
Spermidine diffusion extracellular to periplasm | Spermidine [extracellular] <-> Spermidine [periplasm] | several | - | - | -
spermidine transport via ABC system, periplasmatic | ATP [cytoplasm] + Water [cytoplasm] + Spermidine [periplasm] -> ADP [cytoplasm] + proton [cytoplasm] + hydrogenphosphate [cytoplasm] + Spermidine [cytoplasm] | several | 3.6.3.31 | - | -
L-Sorbose diffusion extracellular to periplasm | L-Sorbose [extracellular] <-> L-Sorbose [periplasm] | several | - | - | -
L-sorbose transport via ABC system, periplasmatic | ATP [cytoplasm] + Water [cytoplasm] + L-Sorbose [periplasm] -> ADP [cytoplasm] + proton [cytoplasm] + hydrogenphosphate [cytoplasm] + L-Sorbose [cytoplasm] | several | - | - | -
Stachyose diffusion extracellular to periplasm | Stachyose [extracellular] <-> Stachyose [periplasm] | several | - | - | -
stachyose transport via ABC system (import), periplasmatic | ATP [cytoplasm] + Water [cytoplasm] + Stachyose [periplasm] -> ADP [cytoplasm] + proton [cytoplasm] + hydrogenphosphate [cytoplasm] + Stachyose [cytoplasm] | several | - | - | -
Succinate diffusion extracellular to periplasm | Succinate [extracellular] <-> Succinate [periplasm] | several | - | - | -
succinate transport via proton symport (2 H), periplasmatic | 2 proton [periplasm] + Succinate [periplasm] -> 2 proton [cytoplasm] + Succinate [cytoplasm] | several | - | - | -
Succinate transport via diffusion, periplasmatic | Succinate [cytoplasm] <-> Succinate [periplasm] | several | - | - | -
Succintate transport via proton symport (3 H), periplasmatic | 3 proton [periplasm] + Succinate [periplasm] -> 3 proton [cytoplasm] + Succinate [cytoplasm] | several | - | - | -
Sucrose diffusion extracellular to periplasm | Sucrose [extracellular] <-> Sucrose [periplasm] | several | - | - | -
sucrose transport via PEP:Pyr PTS, periplasmatic | Phosphoenolpyruvate [cytoplasm] + Sucrose [periplasm] -> Pyruvate [cytoplasm] + Sucrose 6-phosphate [cytoplasm] | several | - | - | -
sulfoacetate diffusion extracellular to periplasm | sulfoacetate [extracellular] <-> sulfoacetate [periplasm] | several | - | - | -
sulfoacetate transport via ABC system, periplasmatic | ATP [cytoplasm] + Water [cytoplasm] + sulfoacetate [periplasm] -> ADP [cytoplasm] + proton [cytoplasm] + hydrogenphosphate [cytoplasm] + sulfoacetate [cytoplasm] | several | - | - | -
Taurine diffusion extracellular to periplasm | Taurine [extracellular] <-> Taurine [periplasm] | several | - | - | -
taurine transport via ABC system, periplasmatic | ATP [cytoplasm] + Water [cytoplasm] + Taurine [periplasm] -> ADP [cytoplasm] + proton [cytoplasm] + hydrogenphosphate [cytoplasm] + Taurine [cytoplasm] | several | 3.6.3.36 | - | -
Taurocholate diffusion extracellular to periplasm | taurocholate [extracellular] <-> taurocholate [periplasm] | several | - | - | -
taurochenodeoxycholate diffusion extracellular to periplasm | taurochenodeoxycholate [extracellular] <-> taurochenodeoxycholate [periplasm] | several | - | - | -
Taurodeoxycholic acid diffusion extracellular to periplasm | Taurodeoxycholic acid [extracellular] <-> Taurodeoxycholic acid [periplasm] | several | - | - | -
Thiamin diffusion extracellular to periplasm | Thiamin [extracellular] <-> Thiamin [periplasm] | several | - | - | -
thiamine transport via ABC system, periplasmatic | ATP [cytoplasm] + Water [cytoplasm] + Thiamin [periplasm] -> ADP [cytoplasm] + proton [cytoplasm] + hydrogenphosphate [cytoplasm] + Thiamin [cytoplasm] | several | - | - | -
Thiamine Transport in via Proton Antiport, periplasmatic | proton [cytoplasm] + Thiamin [periplasm] <-> proton [periplasm] + Thiamin [cytoplasm] | several | - | - | -
L-threonine diffusion extracellular to periplasm | L-threonine [extracellular] <-> L-threonine [periplasm] | several | - | - | -
L-threonine reversible transport via proton symport, periplasmatic | proton [periplasm] + L-threonine [periplasm] <-> proton [cytoplasm] + L-threonine [cytoplasm] | several | - | - | -
Thymidine diffusion extracellular to periplasm | Thymidine [extracellular] <-> Thymidine [periplasm] | several | - | - | -
Thymidine Transport in via Proton Symport Reversible, periplasmatic | proton [periplasm] + Thymidine [periplasm] <-> proton [cytoplasm] + Thymidine [cytoplasm] | several | - | - | -
Trimethylamine N-oxide diffusion extracellular to periplasm | Trimethylamine N-oxide [extracellular] <-> Trimethylamine N-oxide [periplasm] | several | - | - | -
trimethylamine diffusion extracellular to periplasm | trimethylamine [extracellular] <-> trimethylamine [periplasm] | several | - | - | -
Trimethylamine transport via proton symport, reversible, periplasmatic | proton [periplasm] + trimethylamine [periplasm] <-> proton [cytoplasm] + trimethylamine [cytoplasm] | several | - | - | -
Trehalose diffusion extracellular to periplasm | Trehalose [extracellular] <-> Trehalose [periplasm] | several | - | - | -
trehalose transport via PEP:Pyr PTS, periplasmatic | Phosphoenolpyruvate [cytoplasm] + Trehalose [periplasm] -> Pyruvate [cytoplasm] + alpha,alpha-Trehalose 6-phosphate [cytoplasm] | several | 2.7.1.69 | - | -
L-tryptophan diffusion extracellular to periplasm | L-tryptophan [extracellular] <-> L-tryptophan [periplasm] | several | - | - | -
L-tryptophan reversible transport via proton symport, periplasmatic | proton [periplasm] + L-tryptophan [periplasm] <-> proton [cytoplasm] + L-tryptophan [cytoplasm] | several | - | - | -
thiosulfate(2-) diffusion extracellular to periplasm | thiosulfate(2-) [extracellular] <-> thiosulfate(2-) [periplasm] | several | - | - | -
thiosulfate transport via ABC system, periplasmatic | ATP [cytoplasm] + Water [cytoplasm] + thiosulfate(2-) [periplasm] -> ADP [cytoplasm] + proton [cytoplasm] + hydrogenphosphate [cytoplasm] + thiosulfate(2-) [cytoplasm] | several | 3.6.3.25 | - | -
tetradecanoate (n-C14:0) diffusion extracellular to periplasm | tetradecanoate (n-C14:0) [extracellular] <-> tetradecanoate (n-C14:0) [periplasm] | several | - | - | -
Tetradecanoate transport via proton symport, periplasmatic | proton [periplasm] + tetradecanoate (n-C14:0) [periplasm] -> proton [cytoplasm] + tetradecanoate (n-C14:0) [cytoplasm] | several | - | - | -
tyraminium diffusion extracellular to periplasm | Tyramine [extracellular] <-> Tyramine [periplasm] | several | - | - | -
Tyramine transport in via proton symport reversible, periplasmatic | proton [periplasm] + Tyramine [periplasm] <-> proton [cytoplasm] + Tyramine [cytoplasm] | several | - | - | -
L-tyrosine diffusion extracellular to periplasm | L-tyrosine [extracellular] <-> L-tyrosine [periplasm] | several | - | - | -
L-tyrosine reversible transport via proton symport, periplasmatic | proton [periplasm] + L-tyrosine [periplasm] <-> proton [cytoplasm] + L-tyrosine [cytoplasm] | several | - | - | -
uracil diffusion extracellular to periplasm | uracil [extracellular] <-> uracil [periplasm] | several | - | - | -
uracil transport in via proton symport, periplasmatic | proton [periplasm] + uracil [periplasm] -> proton [cytoplasm] + uracil [cytoplasm] | several | - | - | -
Urea diffusion extracellular to periplasm | Urea [extracellular] <-> Urea [periplasm] | several | - | - | -
Urea Transport via Facilitate Diffusion, periplasmatic | Urea [periplasm] <-> Urea [cytoplasm] | several | - | - | -
Uridine diffusion extracellular to periplasm | Uridine [extracellular] <-> Uridine [periplasm] | several | - | - | -
Uridine Transport in via Proton Symport Reversible, periplasmatic | proton [periplasm] + Uridine [periplasm] <-> proton [cytoplasm] + Uridine [cytoplasm] | several | - | - | -
L-valine diffusion extracellular to periplasm | L-valine [extracellular] <-> L-valine [periplasm] | several | - | - | -
L-valine transport via ABC system, periplasmatic | ATP [cytoplasm] + Water [cytoplasm] + L-valine [periplasm] -> ADP [cytoplasm] + proton [cytoplasm] + hydrogenphosphate [cytoplasm] + L-valine [cytoplasm] | several | - | - | -
L-valine reversible transport via proton symport, periplasmatic | proton [periplasm] + L-valine [periplasm] <-> proton [cytoplasm] + L-valine [cytoplasm] | several | - | - | -
L-Valine Transport in via Sodium Symport, periplasmatic | Sodium [periplasm] + L-valine [periplasm] -> Sodium [cytoplasm] + L-valine [cytoplasm] | several | - | - | -
Xanthine diffusion extracellular to periplasm | Xanthine [extracellular] <-> Xanthine [periplasm] | several | - | - | -
xanthine transport in via proton symport, periplasmatic | proton [periplasm] + Xanthine [periplasm] -> proton [cytoplasm] + Xanthine [cytoplasm] | several | - | - | -
Xylooligosaccharide, xylotetraose diffusion extracellular to periplasm | Xylooligosaccharide, xylotetraose [extracellular] <-> Xylooligosaccharide, xylotetraose [periplasm] | several | - | - | -
Xylotetraose transport via ABC system, periplasmatic | ATP [cytoplasm] + Water [cytoplasm] + Xylooligosaccharide, xylotetraose [periplasm] -> ADP [cytoplasm] + proton [cytoplasm] + hydrogenphosphate [cytoplasm] + Xylooligosaccharide, xylotetraose [cytoplasm] | several | - | - | -
aldehydo-D-xylose diffusion extracellular to periplasm | aldehydo-D-xylose [extracellular] <-> aldehydo-D-xylose [periplasm] | several | - | - | -
D-xylose transport via ABC system, periplasmatic | ATP [cytoplasm] + Water [cytoplasm] + aldehydo-D-xylose [periplasm] -> ADP [cytoplasm] + proton [cytoplasm] + hydrogenphosphate [cytoplasm] + aldehydo-D-xylose [cytoplasm] | several | - | - | -
D-Xylose Reversible Transport, periplasmatic | aldehydo-D-xylose [periplasm] <-> aldehydo-D-xylose [cytoplasm] | several | - | - | -
Zinc diffusion extracellular to periplasm | Zinc [extracellular] <-> Zinc [periplasm] | several | - | - | -
zinc transport via ABC system, periplasmatic | ATP [cytoplasm] + Water [cytoplasm] + Zinc [periplasm] -> ADP [cytoplasm] + proton [cytoplasm] + hydrogenphosphate [cytoplasm] + Zinc [cytoplasm] | several | 3.6.3.5 | - | -